Xenobiotic tolerance in an organism or community that the file does not name
Subsystem of ECOR11_model (tsuruubi/ECORMA), a genome-scale metabolic model of an organism or community that the file does not name. It holds 9 reactions and 3 genes.
The model file names no subsystems; reactions are grouped by the subsystem or pathway that their identifiers have in BiGG, VMH, KEGG or MetaCyc, so a group may be only a fragment of its pathway.

reaction | equation | compartment | EC | gene rule | PMID
TNTR1: TNT nitroreductase 4 Hydroxylamino 2 6 dinitrotoluene | H+ + 2 NADPH + 2 4 6 Trinitrotoluene → 4 Hydroxylamino 2 6 dinitrotoluene + H2O + 2 NADP+ | cytosol | - | ECOR11_cds_1147 | -
TNTHAC1: 2 4 6 dinitrotoluene meisenheimer dihydrideTNT derived hydroxylamines condensation | 4 Hydroxylamino 2 6 dinitrotoluene + 2 4 6 trinitrotoluene Meisenheimer dihydride complex → N N bis 3 5 dinitrotolyl amine + H2O + Nitrite | cytosol | - | none (spontaneous) | -
DNTAep: N N bis 3 5 dinitrotolyl  amine extrusion pump | N N bis 3 5 dinitrotolyl amine [cytosol] + H+ [periplasm] → N N bis 3 5 dinitrotolyl amine [extracellular space] + H+ [cytosol] | several | - | ECOR11_cds_4191 and ECOR11_cds_4192 | -
TNTR2: TNT nitroreductase 2 Hydroxylamino 4 6 dinitrotoluene | H+ + 2 NADPH + 2 4 6 Trinitrotoluene → 2 Hydroxylamino 4 6 dinitrotoluene + H2O + 2 NADP+ | cytosol | - | ECOR11_cds_1147 | -
TNTHAC2: 2 4 6 dinitrotoluene meisenheimer dihydrideTNT derived hydroxylamines condensation | 2 Hydroxylamino 4 6 dinitrotoluene + 2 4 6 trinitrotoluene Meisenheimer dihydride complex → N 2 methyl 3 5 dinitrophenyl 4 methyl 3 5 dinitroaniline + H2O + Nitrite | cytosol | - | none (spontaneous) | -
MDNTHAep: N  2 methyl 3 5 dinitrophenyl  4 methyl 3 5 dinitroaniline extrusion pump | N 2 methyl 3 5 dinitrophenyl 4 methyl 3 5 dinitroaniline [cytosol] + H+ [periplasm] → N 2 methyl 3 5 dinitrophenyl 4 methyl 3 5 dinitroaniline [extracellular space] + H+ [cytosol] | several | - | ECOR11_cds_4191 and ECOR11_cds_4192 | -
TNTR3: TNT nitroreductase Meisenheimer monohydride complex forming | H+ + NADPH + 2 2 4 6 Trinitrotoluene → NADP+ + 2 2 4 6 Trinitrotoluene Meisenheimer monohydride complex | cytosol | - | - | -
TNTR4: TNT nitroreductase Meisenheimer dihydride complex forming | H+ + NADPH + 2 2 4 6 Trinitrotoluene Meisenheimer monohydride complex → NADP+ + 2 2 4 6 trinitrotoluene Meisenheimer dihydride complex | cytosol | - | - | -
TNTep: 2 4 6 trinitrotoluene extrusion pump | H+ [periplasm] + 2 4 6 Trinitrotoluene [cytosol] → H+ [cytosol] + 2 4 6 Trinitrotoluene [extracellular space] | several | - | ECOR11_cds_4191 and ECOR11_cds_4192 | -